Transport, extracellular in Enterococcus faecalis TX2137 (part 1 of 2)
Subsystem of AGORA2 Enterococcus faecalis TX2137, a genome-scale metabolic model of Enterococcus faecalis TX2137, version 2.01. It holds 177 reactions and 200 genes.

1. 1,5-Diaminopentane (cadaverine) export
   1,5-Diaminopentane [cytosol] → 1,5-Diaminopentane [extracellular space]

2. 2-Oxobutanoate transport via proton symport, reversible
   2-Oxobutanoate [extracellular space] + H+ [extracellular space] ⇌ 2-Oxobutanoate [cytosol] + H+ [cytosol]

3. 4-aminobenzoic acid transport via proton symport
   4-Aminobenzoate [extracellular space] + H+ [extracellular space] → 4-Aminobenzoate [cytosol] + H+ [cytosol]

4. 5-Fluorouracil transport via Faciliated Diffusion
   5-Fluorouracil [extracellular space] ⇌ 5-Fluorouracil [cytosol]

5. Acetaldehyde Reversible Transport
   Acetaldehyde [extracellular space] ⇌ Acetaldehyde [cytosol]

6. N-acetylglucosamine transport via proton symport irreversible
   N-acetyl-D-glucosamine [extracellular space] + H+ [extracellular space] → N-acetyl-D-glucosamine [cytosol] + H+ [cytosol]

7. N-Acetyl-D-glucosamine transport via PEP:Pyr PTS, EC 2.7.1.69
   N-acetyl-D-glucosamine [extracellular space] + Phosphoenolpyruvate [cytosol] → N-acetyl-D-glucosamine 6-phosphate(2-) [cytosol] + Pyruvate [cytosol]
   Genes: (HMPREF9494_RS05820 or HMPREF9494_RS07400 or HMPREF9494_RS05815) and unknown gene and (HMPREF9494_RS05815 or HMPREF9494_RS07400 or HMPREF9494_RS05820) and HMPREF9494_RS15555

8. Transport of Pyruvate Reversible via Proton Symport
   H+ [extracellular space] + Pyruvate [extracellular space] ⇌ H+ [cytosol] + Pyruvate [cytosol]

9. R acetoin diffusion
   (R)-Acetoin [extracellular space] ⇌ (R)-Acetoin [cytosol]

10. acetate transporter
   Acetate [extracellular space] ⇌ Acetate [cytosol]

11. adenine transport in via proton symport
   Adenine [extracellular space] + H+ [extracellular space] → Adenine [cytosol] + H+ [cytosol]

12. Adenosine Transport Cnt3
   Adenosine [extracellular space] + H+ [extracellular space] ⇌ Adenosine [cytosol] + H+ [cytosol]

13. Adenosylcobalamin transport via ABC system
   Adenosylcobalamin [extracellular space] + ATP [cytosol] + H2O [cytosol] → Adenosylcobalamin [cytosol] + ADP [cytosol] + H+ [cytosol] + phosphate [cytosol]
   Genes: 749491.3.632_56.peg or 749491.3.633_54.peg

14. L-alanyl-L-aspartate transport via ABC system
   L-alanyl-L-aspartate [extracellular space] + ATP [cytosol] + H2O [cytosol] → ADP [cytosol] + L-alanyl-L-aspartate [cytosol] + H+ [cytosol] + phosphate [cytosol]
   Genes: (HMPREF9494_RS12120 or HMPREF9494_RS08735) or (HMPREF9494_RS12130 or HMPREF9494_RS08725) or (HMPREF9494_RS12115 or HMPREF9494_RS08730) or (HMPREF9494_RS07410 or HMPREF9494_RS08710 or HMPREF9494_RS12215 or HMPREF9494_RS16525 or HMPREF9494_RS12135 or HMPREF9494_RS04995 or HMPREF9494_RS06405 or HMPREF9494_RS09650 or HMPREF9494_RS05900 or HMPREF9494_RS04315 or HMPREF9494_RS10745)

15. L-alanyl-L-glutamine transport via ABC system
   L-alanyl-L-glutamine [extracellular space] + ATP [cytosol] + H2O [cytosol] → ADP [cytosol] + L-alanyl-L-glutamine [cytosol] + H+ [cytosol] + phosphate [cytosol]
   Genes: (HMPREF9494_RS12120 or HMPREF9494_RS08735) or (HMPREF9494_RS08725 or HMPREF9494_RS12130) or (HMPREF9494_RS12115 or HMPREF9494_RS08730) or (HMPREF9494_RS07410 or HMPREF9494_RS12215 or HMPREF9494_RS08710 or HMPREF9494_RS16525 or HMPREF9494_RS12135 or HMPREF9494_RS04995 or HMPREF9494_RS06405 or HMPREF9494_RS09650 or HMPREF9494_RS04315 or HMPREF9494_RS10745 or HMPREF9494_RS05900)

16. L-alanyl-L-glutamate transport via ABC system
   L-alanyl-L-glutamate [extracellular space] + ATP [cytosol] + H2O [cytosol] → ADP [cytosol] + L-alanyl-L-glutamate [cytosol] + H+ [cytosol] + phosphate [cytosol]
   Genes: (HMPREF9494_RS08735 or HMPREF9494_RS12120) or (HMPREF9494_RS08725 or HMPREF9494_RS12130) or (HMPREF9494_RS12115 or HMPREF9494_RS08730) or (HMPREF9494_RS10745 or HMPREF9494_RS05900 or HMPREF9494_RS04315 or HMPREF9494_RS09650 or HMPREF9494_RS12135 or HMPREF9494_RS06405 or HMPREF9494_RS04995 or HMPREF9494_RS16525 or HMPREF9494_RS12215 or HMPREF9494_RS08710 or HMPREF9494_RS07410)

17. L-alanylglycine transport via ABC system
   L-alanylglycine [extracellular space] + ATP [cytosol] + H2O [cytosol] → ADP [cytosol] + L-alanylglycine [cytosol] + H+ [cytosol] + phosphate [cytosol]
   Genes: (HMPREF9494_RS12120 or HMPREF9494_RS08735) or (HMPREF9494_RS12130 or HMPREF9494_RS08725) or (HMPREF9494_RS08730 or HMPREF9494_RS12115) or (HMPREF9494_RS07410 or HMPREF9494_RS08710 or HMPREF9494_RS12215 or HMPREF9494_RS16525 or HMPREF9494_RS12135 or HMPREF9494_RS04995 or HMPREF9494_RS06405 or HMPREF9494_RS09650 or HMPREF9494_RS05900 or HMPREF9494_RS04315 or HMPREF9494_RS10745)

18. L-alanyl-L-histidine transport via ABC system
   L-alanyl-L-histidine [extracellular space] + ATP [cytosol] + H2O [cytosol] → ADP [cytosol] + L-alanyl-L-histidine [cytosol] + H+ [cytosol] + phosphate [cytosol]
   Genes: (HMPREF9494_RS12120 or HMPREF9494_RS08735) or (HMPREF9494_RS12130 or HMPREF9494_RS08725) or (HMPREF9494_RS08730 or HMPREF9494_RS12115) or (HMPREF9494_RS04315 or HMPREF9494_RS10745 or HMPREF9494_RS05900 or HMPREF9494_RS12135 or HMPREF9494_RS04995 or HMPREF9494_RS06405 or HMPREF9494_RS09650 or HMPREF9494_RS12215 or HMPREF9494_RS08710 or HMPREF9494_RS16525 or HMPREF9494_RS07410)

19. L-alanyl-L-leucine transport via ABC system
   L-alanyl-L-leucine [extracellular space] + ATP [cytosol] + H2O [cytosol] → ADP [cytosol] + L-alanyl-L-leucine [cytosol] + H+ [cytosol] + phosphate [cytosol]
   Genes: (HMPREF9494_RS12120 or HMPREF9494_RS08735) or (HMPREF9494_RS08725 or HMPREF9494_RS12130) or (HMPREF9494_RS08730 or HMPREF9494_RS12115) or (HMPREF9494_RS10745 or HMPREF9494_RS04315 or HMPREF9494_RS05900 or HMPREF9494_RS09650 or HMPREF9494_RS04995 or HMPREF9494_RS12135 or HMPREF9494_RS06405 or HMPREF9494_RS16525 or HMPREF9494_RS12215 or HMPREF9494_RS08710 or HMPREF9494_RS07410)

20. Transport of Alanine via Pat4
   L-alanine [extracellular space] ⇌ L-alanine [cytosol]
   Genes: 749491.3.95.peg

21. L-alanyl-L-threonine transport via ABC system
   L-alanyl-L-threonine [extracellular space] + ATP [cytosol] + H2O [cytosol] → ADP [cytosol] + L-alanyl-L-threonine [cytosol] + H+ [cytosol] + phosphate [cytosol]
   Genes: (HMPREF9494_RS12120 or HMPREF9494_RS08735) or (HMPREF9494_RS12130 or HMPREF9494_RS08725) or (HMPREF9494_RS08730 or HMPREF9494_RS12115) or (HMPREF9494_RS05900 or HMPREF9494_RS04315 or HMPREF9494_RS10745 or HMPREF9494_RS06405 or HMPREF9494_RS12135 or HMPREF9494_RS04995 or HMPREF9494_RS09650 or HMPREF9494_RS12215 or HMPREF9494_RS08710 or HMPREF9494_RS16525 or HMPREF9494_RS07410)

22. Allatoin transport in via proton symport
   Allantoin [extracellular space] + H+ [extracellular space] ⇌ Allantoin [cytosol] + H+ [cytosol]
   Genes: HMPREF9494_RS13635 or (WP_002378767.1 or HMPREF9494_RS09865)

23. arbutin transport via PEP:Pyr PTS
   Arbutin [extracellular space] + Phosphoenolpyruvate [cytosol] → Arbutin 6-phosphate [cytosol] + Pyruvate [cytosol]
   Genes: (HMPREF9494_RS06945 or HMPREF9494_RS17100 or HMPREF9494_RS13455) and unknown gene and (HMPREF9494_RS17100 or HMPREF9494_RS13455 or HMPREF9494_RS06945) and (HMPREF9494_RS06945 or HMPREF9494_RS13455 or HMPREF9494_RS17100) and HMPREF9494_RS15555

24. L-arabinose transport via ABC system, EC 3.6.3.17
   L-arabinose [extracellular space] + ATP [cytosol] + H2O [cytosol] → ADP [cytosol] + L-arabinose [cytosol] + H+ [cytosol] + phosphate [cytosol]
   Genes: (HMPREF9494_RS15080 and HMPREF9494_RS15070 and HMPREF9494_RS15075) or HMPREF9494_RS08865

25. L-arginine transport via ABC system, EC 3.6.3.21
   L-arginine [extracellular space] + ATP [cytosol] + H2O [cytosol] → ADP [cytosol] + L-arginine [cytosol] + H+ [cytosol] + phosphate [cytosol]
   Genes: 749491.3.996_30.peg

26. Y+Lat2 Utilized Transport
   L-arginine [extracellular space] + Ornithine [cytosol] ⇌ L-arginine [cytosol] + Ornithine [extracellular space]
   Genes: 749491.3.1360.peg

27. L arginine transport in via proton symport
   L-arginine [extracellular space] + H+ [extracellular space] → L-arginine [cytosol] + H+ [cytosol]

28. arsenobetaine transport in via ABC system
   Arsenobetaine [extracellular space] + ATP [cytosol] + H2O [cytosol] → ADP [cytosol] + Arsenobetaine [cytosol] + H+ [cytosol] + phosphate [cytosol]
   Genes: HMPREF9494_RS16905 and HMPREF9494_RS16905 and HMPREF9494_RS16910

29. L-asparagine reversible transport via proton symport
   L-asparagine [extracellular space] + H+ [extracellular space] ⇌ L-asparagine [cytosol] + H+ [cytosol]

30. L-aspartate reversible transport via proton symport
   L-aspartate [extracellular space] + H+ [extracellular space] ⇌ L-aspartate [cytosol] + H+ [cytosol]

31. Transport of (R)-3-hydroxybutanoate [extraorganism-cytosol](passive)
   (R)-3-hydroxybutyrate [extracellular space] ⇌ (R)-3-hydroxybutyrate [cytosol]
   Genes: WP_002401917.1 or HMPREF9494_RS18065

32. Calcium transport via proton antiport, irreversible
   calcium(2+) [extracellular space] + H+ [cytosol] → calcium(2+) [cytosol] + H+ [extracellular space]

33. Cob(1)alamin transport via ABC system, EC 3.6.3.33
   ATP [cytosol] + Cob(I)alamin [extracellular space] + H2O [cytosol] → ADP [cytosol] + Cob(I)alamin [cytosol] + H+ [cytosol] + phosphate [cytosol]
   Genes: HMPREF9494_RS06790 and unknown gene and HMPREF9494_RS06800 and HMPREF9494_RS06795

34. Cob(II)alamin transport via ABC system
   ATP [cytosol] + Cob(II)alamin [extracellular space] + H2O [cytosol] → ADP [cytosol] + Cob(II)alamin [cytosol] + H+ [cytosol] + phosphate [cytosol]
   Genes: HMPREF9494_RS06800 and HMPREF9494_RS06795 and HMPREF9494_RS06790

35. cadmium transport out via ABC system, EC 3.6.3.3, 3.6.3.46
   ATP [cytosol] + Cadmium [cytosol] + H2O [cytosol] → ADP [cytosol] + Cadmium [extracellular space] + H+ [cytosol] + phosphate [cytosol]
   Genes: HMPREF9494_RS16980 or HMPREF9494_RS07615 or HMPREF9494_RS15330 or HMPREF9494_RS08560

36. cellobiose transport via PEPPyr PTS
   cellobiose [extracellular space] + Phosphoenolpyruvate [cytosol] → 6-Phospho-beta-D-glucosyl-(1,4)-D-glucose [cytosol] + Pyruvate [cytosol]
   Genes: ((HMPREF9494_RS09365 or HMPREF9494_RS06325 or HMPREF9494_RS13345 or HMPREF9494_RS09335 or HMPREF9494_RS07310 or HMPREF9494_RS06195) and HMPREF9494_RS09360) or (HMPREF9494_RS06200 or HMPREF9494_RS04890 or HMPREF9494_RS09330 or HMPREF9494_RS09355)

37. L-cysteinylglycine transport via ABC system
   ATP [cytosol] + L-cysteinylglycine [extracellular space] + H2O [cytosol] → ADP [cytosol] + L-cysteinylglycine [cytosol] + H+ [cytosol] + phosphate [cytosol]
   Genes: (HMPREF9494_RS08735 or HMPREF9494_RS12120) or (HMPREF9494_RS08725 or HMPREF9494_RS12130) or (HMPREF9494_RS12115 or HMPREF9494_RS08730) or (HMPREF9494_RS07410 or HMPREF9494_RS16525 or HMPREF9494_RS08710 or HMPREF9494_RS12215 or HMPREF9494_RS09650 or HMPREF9494_RS12135 or HMPREF9494_RS04995 or HMPREF9494_RS06405 or HMPREF9494_RS05900 or HMPREF9494_RS04315 or HMPREF9494_RS10745)

38. choline transport via ABC system
   ATP [cytosol] + Choline [extracellular space] + H2O [cytosol] → ADP [cytosol] + Choline [cytosol] + H+ [cytosol] + phosphate [cytosol]
   Genes: HMPREF9494_RS08510 and HMPREF9494_RS08515 and HMPREF9494_RS08525 and HMPREF9494_RS08520

39. Choline ABC transport
   ATP [cytosol] + Choline sulfate [extracellular space] + H2O [cytosol] → ADP [cytosol] + Choline sulfate [cytosol] + H+ [cytosol] + phosphate [cytosol]
   Genes: HMPREF9494_RS08510 and HMPREF9494_RS08525 and HMPREF9494_RS08515 and HMPREF9494_RS08520

40. citrate transport in via proton symport
   Citrate [extracellular space] + H+ [extracellular space] → Citrate [cytosol] + H+ [cytosol]

41. CO2 Transporter via Diffusion
   CO2 [extracellular space] ⇌ CO2 [cytosol]

42. cobalt transport in/out via permease (no H+)
   Co2+ [cytosol] ⇌ Co2+ [extracellular space]
   Genes: HMPREF9494_RS09205

43. L-carnitine transport via ABC system
   ATP [cytosol] + L-Carnitine [extracellular space] + H2O [cytosol] → ADP [cytosol] + L-Carnitine [cytosol] + H+ [cytosol] + phosphate [cytosol]
   Genes: HMPREF9494_RS08515 and HMPREF9494_RS08510 and HMPREF9494_RS08525 and HMPREF9494_RS08520

44. cytosine transport in via proton symport
   cytosine [extracellular space] + H+ [extracellular space] → cytosine [cytosol] + H+ [cytosol]
   Genes: (WP_002385121.1 and unknown gene) or HMPREF9494_RS13635

45. Crotono-betaine ABC transport
   ATP [cytosol] + crotonobetaine [extracellular space] + H2O [cytosol] → ADP [cytosol] + crotonobetaine [cytosol] + H+ [cytosol] + phosphate [cytosol]
   Genes: HMPREF9494_RS16905 and HMPREF9494_RS16910 and HMPREF9494_RS16905

46. L-cysteine reversible transport via proton symport
   L-cysteine [extracellular space] + H+ [extracellular space] ⇌ L-cysteine [cytosol] + H+ [cytosol]

47. Gemcitabine (2,2-difluorodeoxycytidine) Purine nucleoside ABC transporter
   ATP [cytosol] + Gemcitabine [extracellular space] + H2O [cytosol] → ADP [cytosol] + Gemcitabine [cytosol] + H+ [cytosol] + phosphate [cytosol]
   Genes: 749491.3.1339_25.peg or 749491.3.1340_24.peg or 749491.3.1341_23.peg or 749491.3.1342_22.peg or 749491.3.1343_22.peg

48. 2,2-Difluorodeoxyuridine export
   2,2-Difluorodeoxyuridine [cytosol] → 2,2-Difluorodeoxyuridine [extracellular space]
   Genes: 749491.3.1339_25.peg or 749491.3.1340_24.peg or 749491.3.1341_23.peg or 749491.3.1342_22.peg or 749491.3.1343_22.peg

49. L-Dopa/Dopamine antiport
   L-dopa [extracellular space] + Dopamine [cytosol] ⇌ L-dopa [cytosol] + Dopamine [extracellular space]
   Genes: 749491.3.2364.peg

50. L-Dopa/Dopamine antiport via Na+ and proton
   L-dopa [extracellular space] + Dopamine [cytosol] + H+ [cytosol] + Sodium [extracellular space] ⇌ L-dopa [cytosol] + Dopamine [extracellular space] + H+ [extracellular space] + Sodium [cytosol]
   Genes: 749491.3.2363.peg

51. Deoxyribose transport via ABC system
   ATP [cytosol] + 2-deoxy-D-ribose [extracellular space] + H2O [cytosol] → ADP [cytosol] + 2-deoxy-D-ribose [cytosol] + H+ [cytosol] + phosphate [cytosol]
   Genes: unknown gene and HMPREF9494_RS03605 and unknown genes

52. Ethanolamine transport in via proton symport
   Ethanolamine [extracellular space] + H+ [extracellular space] → Ethanolamine [cytosol] + H+ [cytosol]
   Genes: HMPREF9494_RS06890

53. ethanol reversible transport via proton symport
   Ethanol [extracellular space] + H+ [extracellular space] ⇌ Ethanol [cytosol] + H+ [cytosol]

54. 5-fluorocytosine transport via Faciliated Diffusion
   5-Fluorocytosine [extracellular space] ⇌ 5-Fluorocytosine [cytosol]

55. iron (II) transport via ABC system
   ATP [cytosol] + Fe2+ [extracellular space] + H2O [cytosol] → ADP [cytosol] + Fe2+ [cytosol] + H+ [cytosol] + phosphate [cytosol]
   Genes: HMPREF9494_RS12740 or WP_002355363.1

56. iron (III) transport via ABC system, EC 3.6.3.30
   ATP [cytosol] + Fe3+ [extracellular space] + H2O [cytosol] → ADP [cytosol] + Fe3+ [cytosol] + H+ [cytosol] + phosphate [cytosol]

57. Ferrichrome transport via ABC module
   ATP [cytosol] + Ferrichrome [extracellular space] + H2O [cytosol] → ADP [cytosol] + Ferrichrome [cytosol] + H+ [cytosol] + phosphate [cytosol]
   Genes: (HMPREF9494_RS12210 and HMPREF9494_RS12205 and (HMPREF9494_RS12200 or HMPREF9494_RS12195)) or (unknown gene and HMPREF9494_RS10395 and unknown genes

58. Folate Transport by ABCa11
   ATP [cytosol] + Folate [cytosol] + H2O [cytosol] → ADP [cytosol] + Folate [extracellular space] + H+ [cytosol] + phosphate [cytosol]
   Genes: 749491.3.1041_25.peg

59. Folate secretion
   Folate [cytosol] → Folate [extracellular space]

60. formate transport in via proton symport
   Formate [extracellular space] + H+ [extracellular space] ⇌ Formate [cytosol] + H+ [cytosol]
   Genes: HMPREF9494_RS06035 or HMPREF9494_RS07685

61. D-fructose transport via PEP:Pyr PTS
   D-Fructose [extracellular space] + Phosphoenolpyruvate [cytosol] → D-Fructose 1-phosphate [cytosol] + Pyruvate [cytosol]
   Genes: (HMPREF9494_RS15525 or HMPREF9494_RS07385 or HMPREF9494_RS07375) and HMPREF9494_RS15555 and (HMPREF9494_RS07375 or HMPREF9494_RS15525 or HMPREF9494_RS07385) and (HMPREF9494_RS15525 or HMPREF9494_RS07380 or HMPREF9494_RS07385 or HMPREF9494_RS07375) and unknown gene

62. Transport of D-Fructose via Uniport
   D-Fructose [extracellular space] ⇌ D-Fructose [cytosol]

63. Galactitol transport via PEP:Pyr PTS
   galactitol [extracellular space] + Phosphoenolpyruvate [cytosol] → Galactitol 1-phosphate [cytosol] + Pyruvate [cytosol]
   Genes: unknown genes and HMPREF9494_RS15555 and unknown genes

64. D-galactose transport via ABC system, EC 3.6.3.17
   ATP [cytosol] + D-Galactose [extracellular space] + H2O [cytosol] → ADP [cytosol] + D-Galactose [cytosol] + H+ [cytosol] + phosphate [cytosol]

65. D-glucosamine transport via PEP:Pyr PTS
   D-Glucosamine [extracellular space] + Phosphoenolpyruvate [cytosol] → D-Glucosamine 6-phosphate [cytosol] + Pyruvate [cytosol]
   Genes: HMPREF9494_RS15555 and unknown gene

66. gbbtn[c] ABC transport
   ATP [cytosol] + gamma-butyrobetaine [extracellular space] + H2O [cytosol] → ADP [cytosol] + gamma-butyrobetaine [cytosol] + H+ [cytosol] + phosphate [cytosol]
   Genes: HMPREF9494_RS16905 and HMPREF9494_RS16910 and HMPREF9494_RS16905

67. D-gluconate transport via proton symport, reversible
   D-gluconate [extracellular space] + H+ [extracellular space] ⇌ D-gluconate [cytosol] + H+ [cytosol]

68. D-glucose transport via ABC system, EC 3.6.3.17
   ATP [cytosol] + D-glucose [extracellular space] + H2O [cytosol] → ADP [cytosol] + D-glucose [cytosol] + H+ [cytosol] + phosphate [cytosol]
   Genes: (HMPREF9494_RS15080 and HMPREF9494_RS15070 and HMPREF9494_RS15075) or HMPREF9494_RS08865

69. D-glucose transport via PEP:Pyr PTS
   D-glucose [extracellular space] + Phosphoenolpyruvate [cytosol] → D-Glucose 6-phosphate [cytosol] + Pyruvate [cytosol]
   Genes: unknown genes and HMPREF9494_RS17675) or (HMPREF9494_RS15555 and unknown gene and HMPREF9494_RS17675 and unknown genes or ((HMPREF9494_RS10900 or HMPREF9494_RS08975) and (HMPREF9494_RS08975 or HMPREF9494_RS10900))

70. L-glutamine transport via ABC system, EC 3.6.3.21
   ATP [cytosol] + L-glutamine [extracellular space] + H2O [cytosol] → ADP [cytosol] + L-glutamine [cytosol] + H+ [cytosol] + phosphate [cytosol]
   Genes: 749491.3.181_24.peg

71. L-glutamate transport via proton symport, reversible
   L-glutamate [extracellular space] + H+ [extracellular space] ⇌ L-glutamate [cytosol] + H+ [cytosol]
   Genes: HMPREF9494_RS13155

72. Glycyl-L-asparagine transport via ABC system
   ATP [cytosol] + Glycyl-L-asparagine [extracellular space] + H2O [cytosol] → ADP [cytosol] + Glycyl-L-asparagine [cytosol] + H+ [cytosol] + phosphate [cytosol]
   Genes: (HMPREF9494_RS12120 or HMPREF9494_RS08735) or (HMPREF9494_RS08725 or HMPREF9494_RS12130) or (HMPREF9494_RS08730 or HMPREF9494_RS12115) or (HMPREF9494_RS05900 or HMPREF9494_RS04315 or HMPREF9494_RS10745 or HMPREF9494_RS09650 or HMPREF9494_RS06405 or HMPREF9494_RS12135 or HMPREF9494_RS04995 or HMPREF9494_RS16525 or HMPREF9494_RS12215 or HMPREF9494_RS08710 or HMPREF9494_RS07410)

73. Glycyl-L-aspartate transport via ABC system
   ATP [cytosol] + Glycyl-L-aspartate [extracellular space] + H2O [cytosol] → ADP [cytosol] + Glycyl-L-aspartate [cytosol] + H+ [cytosol] + phosphate [cytosol]
   Genes: (HMPREF9494_RS08735 or HMPREF9494_RS12120) or (HMPREF9494_RS12130 or HMPREF9494_RS08725) or (HMPREF9494_RS08730 or HMPREF9494_RS12115) or (HMPREF9494_RS12135 or HMPREF9494_RS04995 or HMPREF9494_RS06405 or HMPREF9494_RS09650 or HMPREF9494_RS05900 or HMPREF9494_RS10745 or HMPREF9494_RS04315 or HMPREF9494_RS07410 or HMPREF9494_RS12215 or HMPREF9494_RS08710 or HMPREF9494_RS16525)

74. Glycine betaine transport via ABC system
   ATP [cytosol] + glycine betaine [extracellular space] + H2O [cytosol] → ADP [cytosol] + glycine betaine [cytosol] + H+ [cytosol] + phosphate [cytosol]
   Genes: (HMPREF9494_RS16905 and HMPREF9494_RS16910 and HMPREF9494_RS16905) or HMPREF9494_RS15735 or HMPREF9494_RS15730 or HMPREF9494_RS16910

75. Gly-Cys ABC transporter
   ATP [cytosol] + Gly-Cys [extracellular space] + H2O [cytosol] → ADP [cytosol] + Gly-Cys [cytosol] + H+ [cytosol] + phosphate [cytosol]
   Genes: (HMPREF9494_RS08735 or HMPREF9494_RS12120) or (HMPREF9494_RS12130 or HMPREF9494_RS08725) or (HMPREF9494_RS08730 or HMPREF9494_RS12115) or (HMPREF9494_RS07410 or HMPREF9494_RS16525 or HMPREF9494_RS08710 or HMPREF9494_RS12215 or HMPREF9494_RS09650 or HMPREF9494_RS04995 or HMPREF9494_RS12135 or HMPREF9494_RS06405 or HMPREF9494_RS04315 or HMPREF9494_RS05900 or HMPREF9494_RS10745)

76. Glycerol Transport via Channel
   Glycerol [cytosol] ⇌ Glycerol [extracellular space]
   Genes: HMPREF9494_RS05225 or HMPREF9494_RS13965

77. Glycyl-L-glutamine transport via ABC system
   ATP [cytosol] + Glycyl-L-glutamine [extracellular space] + H2O [cytosol] → ADP [cytosol] + Glycyl-L-glutamine [cytosol] + H+ [cytosol] + phosphate [cytosol]
   Genes: (HMPREF9494_RS12120 or HMPREF9494_RS08735) or (HMPREF9494_RS08725 or HMPREF9494_RS12130) or (HMPREF9494_RS08730 or HMPREF9494_RS12115) or (HMPREF9494_RS16525 or HMPREF9494_RS08710 or HMPREF9494_RS12215 or HMPREF9494_RS07410 or HMPREF9494_RS05900 or HMPREF9494_RS04315 or HMPREF9494_RS10745 or HMPREF9494_RS09650 or HMPREF9494_RS12135 or HMPREF9494_RS04995 or HMPREF9494_RS06405)

78. Glycyl-L-glutamate transport via ABC system
   ATP [cytosol] + Glycyl-L-glutamate [extracellular space] + H2O [cytosol] → ADP [cytosol] + Glycyl-L-glutamate [cytosol] + H+ [cytosol] + phosphate [cytosol]
   Genes: (HMPREF9494_RS08735 or HMPREF9494_RS12120) or (HMPREF9494_RS08725 or HMPREF9494_RS12130) or (HMPREF9494_RS08730 or HMPREF9494_RS12115) or (HMPREF9494_RS16525 or HMPREF9494_RS08710 or HMPREF9494_RS12215 or HMPREF9494_RS07410 or HMPREF9494_RS10745 or HMPREF9494_RS04315 or HMPREF9494_RS05900 or HMPREF9494_RS09650 or HMPREF9494_RS04995 or HMPREF9494_RS12135 or HMPREF9494_RS06405)

79. Transport of Glycylleucine by the Apical Pept1 Amino Acid Transporters
   Glycylleucine [extracellular space] + H+ [extracellular space] → Glycylleucine [cytosol] + H+ [cytosol]
   Genes: (HMPREF9494_RS12120 or HMPREF9494_RS08735) or (HMPREF9494_RS12130 or HMPREF9494_RS08725) or (HMPREF9494_RS08730 or HMPREF9494_RS12115) or (HMPREF9494_RS10745 or HMPREF9494_RS05900 or HMPREF9494_RS04315 or HMPREF9494_RS09650 or HMPREF9494_RS12135 or HMPREF9494_RS06405 or HMPREF9494_RS04995 or HMPREF9494_RS16525 or HMPREF9494_RS08710 or HMPREF9494_RS12215 or HMPREF9494_RS07410)

80. Glycyl-L-methionine transport via ABC system
   ATP [cytosol] + Glycyl-L-methionine [extracellular space] + H2O [cytosol] → ADP [cytosol] + Glycyl-L-methionine [cytosol] + H+ [cytosol] + phosphate [cytosol]
   Genes: (HMPREF9494_RS12120 or HMPREF9494_RS08735) or (HMPREF9494_RS12130 or HMPREF9494_RS08725) or (HMPREF9494_RS12115 or HMPREF9494_RS08730) or (HMPREF9494_RS09650 or HMPREF9494_RS12135 or HMPREF9494_RS04995 or HMPREF9494_RS06405 or HMPREF9494_RS05900 or HMPREF9494_RS04315 or HMPREF9494_RS10745 or HMPREF9494_RS07410 or HMPREF9494_RS16525 or HMPREF9494_RS08710 or HMPREF9494_RS12215)